One subsystem of C_beijerinckii_791 (DriesClose/Validation-PaRMMoSaHN), a genome-scale metabolic model of an organism or community that the file does not name: 3 reactions and 4 genes.

reaction | equation | compartment | EC | gene rule | PMID
3-oxoadipate:NAD+ oxidoreductase | H+ + NADH + Maleylacetate → NAD + 3-Oxoadipate | cytosol | 1.3.1.32 | HFBJIN_04055 or HFBJIN_11770 or HFBJIN_13430 or HFBJIN_25270 | -
3-oxoadipate:NADP+ oxidoreductase | H+ + NADPH + Maleylacetate → NADP + 3-Oxoadipate | cytosol | 1.3.1.32 | HFBJIN_04055 or HFBJIN_11770 or HFBJIN_13430 or HFBJIN_25270 | -
maleylacetate reductase | H+ + NADH + 5-Methylmaleylacetate → NAD + 2-Methyl-3-oxoadipate | cytosol | 1.3.1.32 | HFBJIN_04055 or HFBJIN_11770 or HFBJIN_13430 or HFBJIN_25270 | -

Genes: HFBJIN_04055, HFBJIN_11770, HFBJIN_13430, HFBJIN_25270

Subsystem: 4,5-dichlorocatechol degradation